# Metabolic pathways - Roseateles sp. DAIF2 (part 2 of 8)
KEGG pathway kia01100
Organism: Roseateles sp. DAIF2 (Prokaryotes > Bacteria > Betaproteobacteria > Roseateles)
Genes are placed on KEGG's reference pathway by orthology. The organism may not use every step.

Heme biosynthesis, plants and bacteria, glutamate => heme (module M00121, complete in this genome)
10) Protoporphyrin <=> Heme. Protoporphyrin + Fe2+ <=> Heme + 2 H+ (R00310, EC 4.98.1.1). Catalysed by protoporphyrin/coproporphyrin ferrochelatase: G8A07_19275.

Glycolysis (Embden-Meyerhof pathway), glucose => pyruvate (module M00001, complete in this genome)
1) alpha-D-Glucose <=> alpha-D-Glucose 6-phosphate. ATP + alpha-D-Glucose <=> ADP + alpha-D-Glucose 6-phosphate (R01786, EC 2.7.1.2). Catalysed by glucokinase: glk (G8A07_17755).
2) alpha-D-Glucose 6-phosphate <=> D-Fructose 6-phosphate (R13199, EC 5.3.1.9). Catalysed by glucose-6-phosphate isomerase: pgi (G8A07_06170).
3) D-Fructose 6-phosphate <=> D-Fructose 1,6-bisphosphate. ATP + D-Fructose 6-phosphate <=> ADP + D-Fructose 1,6-bisphosphate (R00756, EC 2.7.1.11). Catalysed by 6-phosphofructokinase 1: G8A07_11490; ATP-dependent phosphofructokinase / diphosphate-dependent phosphofructokinase: G8A07_23670.
4) D-Fructose 1,6-bisphosphate <=> Glycerone phosphate + D-Glyceraldehyde 3-phosphate (R01068, EC 4.1.2.13). Catalysed by fructose-bisphosphate aldolase, class II: G8A07_04695.
5) Glycerone phosphate <=> D-Glyceraldehyde 3-phosphate. D-Glyceraldehyde 3-phosphate <=> Glycerone phosphate (R01015, EC 5.3.1.1). Catalysed by triosephosphate isomerase (TIM): G8A07_16055.
6) D-Glyceraldehyde 3-phosphate <=> 3-Phospho-D-glyceroyl phosphate. D-Glyceraldehyde 3-phosphate + Orthophosphate + NAD+ <=> 3-Phospho-D-glyceroyl phosphate + NADH + H+ (R01061, EC 1.2.1.12). Catalysed by glyceraldehyde 3-phosphate dehydrogenase (phosphorylating): gap (G8A07_25415).
7) 3-Phospho-D-glyceroyl phosphate <=> 3-Phospho-D-glycerate. ATP + 3-Phospho-D-glycerate <=> ADP + 3-Phospho-D-glyceroyl phosphate (R01512, EC 2.7.2.3). Catalysed by phosphoglycerate kinase: G8A07_04670.
8) 3-Phospho-D-glycerate <=> 2-Phospho-D-glycerate. 2-Phospho-D-glycerate <=> 3-Phospho-D-glycerate (R01518, EC 5.4.2.11). Catalysed by 2,3-bisphosphoglycerate-dependent phosphoglycerate mutase: gpmA (G8A07_06765); 2,3-bisphosphoglycerate-dependent phosphoglycerate mutase: G8A07_01665, G8A07_02150, G8A07_24885.
9) 2-Phospho-D-glycerate <=> Phosphoenolpyruvate. 2-Phospho-D-glycerate <=> Phosphoenolpyruvate + H2O (R00658, EC 4.2.1.11). Catalysed by enolase 1/2/3: eno (G8A07_16285).
10) Phosphoenolpyruvate <=> Pyruvate. ATP + Pyruvate <=> ADP + Phosphoenolpyruvate (R00200, EC 2.7.1.40). Catalysed by pyruvate kinase: pyk (G8A07_04680).

Lysine biosynthesis, succinyl-DAP pathway, aspartate => lysine (module M00016, complete in this genome)
1) L-Aspartate <=> 4-Phospho-L-aspartate. ATP + L-Aspartate <=> ADP + 4-Phospho-L-aspartate (R00480, EC 2.7.2.4). Catalysed by aspartate kinase: G8A07_10545.
2) 4-Phospho-L-aspartate <=> L-Aspartate 4-semialdehyde. L-Aspartate 4-semialdehyde + Orthophosphate + NADP+ <=> 4-Phospho-L-aspartate + NADPH + H+ (R02291, EC 1.2.1.11). Catalysed by aspartate-semialdehyde dehydrogenase: asd (G8A07_13185).
3) L-Aspartate 4-semialdehyde <=> (2S,4S)-4-Hydroxy-2,3,4,5-tetrahydrodipicolinate. L-Aspartate 4-semialdehyde + Pyruvate <=> (2S,4S)-4-Hydroxy-2,3,4,5-tetrahydrodipicolinate + H2O (R10147, EC 4.3.3.7). Catalysed by 4-hydroxy-tetrahydrodipicolinate synthase: G8A07_16810, dapA (G8A07_18865).
4) (2S,4S)-4-Hydroxy-2,3,4,5-tetrahydrodipicolinate <=> 2,3,4,5-Tetrahydrodipicolinate. 2,3,4,5-Tetrahydrodipicolinate + NAD+ + H2O <=> (2S,4S)-4-Hydroxy-2,3,4,5-tetrahydrodipicolinate + NADH + H+ (R04198, EC 1.17.1.8). Catalysed by 4-hydroxy-tetrahydrodipicolinate reductase: dapB (G8A07_27000). Alternatively: 2,3,4,5-Tetrahydrodipicolinate + NADP+ + H2O <=> (2S,4S)-4-Hydroxy-2,3,4,5-tetrahydrodipicolinate + NADPH + H+ (R04199, EC 1.17.1.8). Catalysed by 4-hydroxy-tetrahydrodipicolinate reductase: dapB.
5) 2,3,4,5-Tetrahydrodipicolinate <=> N-Succinyl-2-L-amino-6-oxoheptanedioate. Succinyl-CoA + 2,3,4,5-Tetrahydrodipicolinate + H2O <=> CoA + N-Succinyl-2-L-amino-6-oxoheptanedioate (R04365, EC 2.3.1.117). Catalysed by 2,3,4,5-tetrahydropyridine-2,6-dicarboxylate N-succinyltransferase: dapD (G8A07_13330).
6) N-Succinyl-2-L-amino-6-oxoheptanedioate <=> N-Succinyl-LL-2,6-diaminoheptanedioate. N-Succinyl-LL-2,6-diaminoheptanedioate + 2-Oxoglutarate <=> N-Succinyl-2-L-amino-6-oxoheptanedioate + L-Glutamate (R04475, EC 2.6.1.17). Catalysed by acetylornithine/N-succinyldiaminopimelate aminotransferase: G8A07_14920, G8A07_17680; N-succinyldiaminopimelate aminotransferase: G8A07_13335.
7) N-Succinyl-LL-2,6-diaminoheptanedioate <=> LL-2,6-Diaminoheptanedioate. N-Succinyl-LL-2,6-diaminoheptanedioate + H2O <=> Succinate + LL-2,6-Diaminoheptanedioate (R02734, EC 3.5.1.18). Catalysed by succinyl-diaminopimelate desuccinylase: dapE (G8A07_13320).
8) LL-2,6-Diaminoheptanedioate <=> meso-2,6-Diaminoheptanedioate (R02735, EC 5.1.1.7). Catalysed by diaminopimelate epimerase: dapF (G8A07_04945).
9) meso-2,6-Diaminoheptanedioate <=> L-Lysine. meso-2,6-Diaminoheptanedioate <=> L-Lysine + CO2 (R00451, EC 4.1.1.20). Catalysed by diaminopimelate decarboxylase: lysA (G8A07_08645), G8A07_12800.

Cobalamin biosynthesis, cobyrinate a,c-diamide => cobalamin (module M00122, complete in this genome)
1) Cob(II)yrinate a,c diamide <=> Adenosyl cobyrinate a,c diamide. 2 ATP + 2 Cob(II)yrinate a,c diamide + [Reduced NADPH---hemoprotein reductase] <=> 2 Triphosphate + 2 Adenosyl cobyrinate a,c diamide + [Oxidized NADPH---hemoprotein reductase] (R12184, EC 2.5.1.17). Catalysed by cob(I)alamin adenosyltransferase: G8A07_00485; cob(I)alamin adenosyltransferase: cobO (G8A07_22650).
2) Adenosyl cobyrinate a,c diamide <=> Adenosyl cobyrinate hexaamide. Adenosyl cobyrinate a,c diamide + 4 L-Glutamine + 4 ATP + 4 H2O <=> Adenosyl cobyrinate hexaamide + 4 L-Glutamate + 4 Orthophosphate + 4 ADP (R05225, EC 6.3.5.10). Catalysed by adenosylcobyric acid synthase: G8A07_22665.
3) Adenosyl cobyrinate hexaamide <=> Adenosyl cobinamide. ATP + Adenosyl cobyrinate hexaamide + (R)-1-Aminopropan-2-ol <=> ADP + Orthophosphate + Adenosyl cobinamide (R07302, EC 6.3.1.10). Catalysed by adenosylcobinamide-phosphate synthase: G8A07_17580, cobD (G8A07_22655).
4) Adenosyl cobinamide <=> Adenosyl cobinamide phosphate. Adenosyl cobinamide + ATP <=> Adenosyl cobinamide phosphate + ADP (R05221, EC 2.7.1.156). Catalysed by adenosylcobinamide kinase / adenosylcobinamide-phosphate guanylyltransferase: cobU (G8A07_22600). Alternatively: Adenosyl cobinamide + GTP <=> Adenosyl cobinamide phosphate + GDP (R06558, EC 2.7.1.156). Catalysed by adenosylcobinamide kinase / adenosylcobinamide-phosphate guanylyltransferase: cobU.
Alternative to steps 3-4: Adenosyl cobyrinate hexaamide <=> Adenosyl cobinamide phosphate. Adenosyl cobyrinate hexaamide + D-1-Aminopropan-2-ol O-phosphate + ATP <=> Adenosyl cobinamide phosphate + ADP + Orthophosphate (R06529, EC 6.3.1.10). Catalysed by adenosylcobinamide-phosphate synthase: G8A07_17580, cobD.
5) Adenosyl cobinamide phosphate <=> Adenosine-GDP-cobinamide. Adenosyl cobinamide phosphate + GTP <=> Adenosine-GDP-cobinamide + Diphosphate (R05222, EC 2.7.7.62). Catalysed by adenosylcobinamide kinase / adenosylcobinamide-phosphate guanylyltransferase: cobU.
6) New starting compound: Dimethylbenzimidazole <=> N1-(5-Phospho-alpha-D-ribosyl)-5,6-dimethylbenzimidazole. Nicotinate D-ribonucleotide + Dimethylbenzimidazole <=> Nicotinate + N1-(5-Phospho-alpha-D-ribosyl)-5,6-dimethylbenzimidazole + H+ (R04148, EC 2.4.2.21). Catalysed by nicotinate-nucleotide--dimethylbenzimidazole phosphoribosyltransferase: G8A07_05955, cobT (G8A07_22670).
7) N1-(5-Phospho-alpha-D-ribosyl)-5,6-dimethylbenzimidazole <=> alpha-Ribazole. N1-(5-Phospho-alpha-D-ribosyl)-5,6-dimethylbenzimidazole + H2O <=> alpha-Ribazole + Orthophosphate (R04594, EC 3.1.3.73). Catalysed by alpha-ribazole phosphatase: G8A07_22695.
8) Adenosine-GDP-cobinamide + alpha-Ribazole <=> Cobamide coenzyme. Cobamide coenzyme + GMP <=> Adenosine-GDP-cobinamide + alpha-Ribazole (R05223, EC 2.7.8.26). Catalysed by adenosylcobinamide-GDP ribazoletransferase: G8A07_22690.

Histidine biosynthesis, PRPP => histidine (module M00026, complete in this genome)
1) 5-Phospho-alpha-D-ribose 1-diphosphate <=> 1-(5-Phospho-D-ribosyl)-ATP. 1-(5-Phospho-D-ribosyl)-ATP + Diphosphate <=> ATP + 5-Phospho-alpha-D-ribose 1-diphosphate (R01071, EC 2.4.2.17). Catalysed by ATP phosphoribosyltransferase: G8A07_22765; ATP phosphoribosyltransferase regulatory subunit: G8A07_19575.
2) 1-(5-Phospho-D-ribosyl)-ATP <=> Phosphoribosyl-AMP. 1-(5-Phospho-D-ribosyl)-ATP + H2O <=> Phosphoribosyl-AMP + Diphosphate (R04035, EC 3.6.1.31). Catalysed by phosphoribosyl-ATP pyrophosphohydrolase: G8A07_21505.
3) Phosphoribosyl-AMP <=> 5-(5-Phospho-D-ribosylaminoformimino)-1-(5-phosphoribosyl)-imidazole-4-carboxamide. Phosphoribosyl-AMP + H2O <=> 5-(5-Phospho-D-ribosylaminoformimino)-1-(5-phosphoribosyl)-imidazole-4-carboxamide (R04037, EC 3.5.4.19). Catalysed by phosphoribosyl-AMP cyclohydrolase: hisI (G8A07_21510).
4) 5-(5-Phospho-D-ribosylaminoformimino)-1-(5-phosphoribosyl)-imidazole-4-carboxamide <=> N-(5'-Phospho-D-1'-ribulosylformimino)-5-amino-1-(5''-phospho-D-ribosyl)-4-imidazolecarboxamide (R04640, EC 5.3.1.16). Catalysed by phosphoribosylformimino-5-aminoimidazole carboxamide ribotide isomerase: hisA (G8A07_22730).
5) N-(5'-Phospho-D-1'-ribulosylformimino)-5-amino-1-(5''-phospho-D-ribosyl)-4-imidazolecarboxamide <=> D-erythro-1-(Imidazol-4-yl)glycerol 3-phosphate. N-(5'-Phospho-D-1'-ribulosylformimino)-5-amino-1-(5''-phospho-D-ribosyl)-4-imidazolecarboxamide + L-Glutamine <=> D-erythro-1-(Imidazol-4-yl)glycerol 3-phosphate + 1-(5'-Phosphoribosyl)-5-amino-4-imidazolecarboxamide + L-Glutamate (R04558, EC 4.3.2.10). Catalysed by imidazole glycerol-phosphate synthase subunit HisF: G8A07_07120, hisF (G8A07_22720); imidazole glycerol-phosphate synthase subunit HisH: hisH (G8A07_07125), hisH (G8A07_22735).
6) D-erythro-1-(Imidazol-4-yl)glycerol 3-phosphate <=> 3-(Imidazol-4-yl)-2-oxopropyl phosphate. D-erythro-1-(Imidazol-4-yl)glycerol 3-phosphate <=> 3-(Imidazol-4-yl)-2-oxopropyl phosphate + H2O (R03457, EC 4.2.1.19). Catalysed by imidazoleglycerol-phosphate dehydratase: hisB (G8A07_22740).
7) 3-(Imidazol-4-yl)-2-oxopropyl phosphate <=> L-Histidinol phosphate. L-Histidinol phosphate + 2-Oxoglutarate <=> 3-(Imidazol-4-yl)-2-oxopropyl phosphate + L-Glutamate (R03243, EC 2.6.1.9). Catalysed by histidinol-phosphate aminotransferase: G8A07_22660, G8A07_22745.
8) L-Histidinol phosphate <=> L-Histidinol. Reaction R03013. No gene is listed for this step.
9) L-Histidinol <=> L-Histidinal. L-Histidinol + NAD+ <=> L-Histidinal + NADH + H+ (R03012, EC 1.1.1.23). Catalysed by histidinol dehydrogenase: hisD (G8A07_22760).
10) L-Histidinal <=> L-Histidine. L-Histidinal + H2O + NAD+ <=> L-Histidine + NADH + H+ (R01163, EC 1.1.1.23). Catalysed by histidinol dehydrogenase: hisD.

Gluconeogenesis, oxaloacetate => fructose-6P (module M00003, complete in this genome)
1) Oxaloacetate <=> Phosphoenolpyruvate. GTP + Oxaloacetate <=> GDP + Phosphoenolpyruvate + CO2 (R00431, EC 4.1.1.32). Catalysed by phosphoenolpyruvate carboxykinase (GTP): G8A07_01460. Alternatively: ITP + Oxaloacetate <=> IDP + Phosphoenolpyruvate + CO2 (R00726, EC 4.1.1.32). Catalysed by phosphoenolpyruvate carboxykinase (GTP): G8A07_01460.
2) Phosphoenolpyruvate <=> 2-Phospho-D-glycerate. Reaction R00658 (eno), as in step 9 of module M00001.
3) 2-Phospho-D-glycerate <=> 3-Phospho-D-glycerate. Reaction R01518 (gpmA, G8A07_01665, G8A07_02150, G8A07_24885), as in step 8 of module M00001.
4) 3-Phospho-D-glycerate <=> 3-Phospho-D-glyceroyl phosphate. Reaction R01512 (G8A07_04670), as in step 7 of module M00001.
5) 3-Phospho-D-glyceroyl phosphate <=> D-Glyceraldehyde 3-phosphate. Reaction R01061 (gap), as in step 6 of module M00001.
6) D-Glyceraldehyde 3-phosphate <=> Glycerone phosphate. Reaction R01015 (G8A07_16055), as in step 5 of module M00001.
7) Glycerone phosphate + D-Glyceraldehyde 3-phosphate <=> D-Fructose 1,6-bisphosphate. Reaction R01068 (G8A07_04695), as in step 4 of module M00001.
8) D-Fructose 1,6-bisphosphate <=> D-Fructose 6-phosphate. D-Fructose 1,6-bisphosphate + H2O <=> D-Fructose 6-phosphate + Orthophosphate (R00762, EC 3.1.3.11). Catalysed by fructose-1,6-bisphosphatase I: G8A07_08285.

Deoxyribonucleotide biosynthesis, ADP/GDP/CDP/UDP => dATP/dGTP/dCTP/dUTP (module M00053, complete in this genome)
1) ADP <=> dADP. dADP + Thioredoxin disulfide + H2O <=> Thioredoxin + ADP (R02017, EC 1.17.4.1). Catalysed by ribonucleoside-diphosphate reductase alpha chain: G8A07_06375, G8A07_23395; ribonucleoside-diphosphate reductase beta chain: G8A07_06380.
2) dADP <=> dATP. ATP + dADP <=> ADP + dATP (R01137, EC 2.7.4.6). Catalysed by nucleoside-diphosphate kinase: ndk (G8A07_19645).
3) New starting compound: GDP <=> dGDP. dGDP + Thioredoxin disulfide + H2O <=> GDP + Thioredoxin (R02019, EC 1.17.4.1). Catalysed by ribonucleoside-diphosphate reductase alpha chain: G8A07_06375, G8A07_23395; ribonucleoside-diphosphate reductase beta chain: G8A07_06380.
4) dGDP <=> dGTP. ATP + dGDP <=> ADP + dGTP (R01857, EC 2.7.4.6). Catalysed by nucleoside-diphosphate kinase: ndk.
5) New starting compound: CDP <=> dCDP. dCDP + Thioredoxin disulfide + H2O <=> Thioredoxin + CDP (R02024, EC 1.17.4.1). Catalysed by ribonucleoside-diphosphate reductase alpha chain: G8A07_06375, G8A07_23395; ribonucleoside-diphosphate reductase beta chain: G8A07_06380.
6) dCDP <=> dCTP. ATP + dCDP <=> ADP + dCTP (R02326, EC 2.7.4.6). Catalysed by nucleoside-diphosphate kinase: ndk.
7) New starting compound: UDP <=> dUDP. dUDP + Thioredoxin disulfide + H2O <=> Thioredoxin + UDP (R02018, EC 1.17.4.1). Catalysed by ribonucleoside-diphosphate reductase alpha chain: G8A07_06375, G8A07_23395; ribonucleoside-diphosphate reductase beta chain: G8A07_06380.
8) dUDP <=> dUTP. ATP + dUDP <=> ADP + dUTP (R02331, EC 2.7.4.6). Catalysed by nucleoside-diphosphate kinase: ndk.

Ubiquinone biosynthesis, O2-independent, prokaryotes, chorismate (+ polyprenyl-PP) => ubiquinol (module M00989, complete in this genome)
1) Chorismate <=> 4-Hydroxybenzoate. 4-Hydroxybenzoate + Pyruvate <=> Chorismate (R01302, EC 4.1.3.40). Catalysed by chorismate lyase: G8A07_00895.
2) 4-Hydroxybenzoate + all-trans-Polyprenyl diphosphate <=> 4-Hydroxy-3-polyprenylbenzoate. all-trans-Polyprenyl diphosphate + 4-Hydroxybenzoate <=> 4-Hydroxy-3-polyprenylbenzoate + Diphosphate (R05000, EC 2.5.1.39). Catalysed by 4-hydroxybenzoate polyprenyltransferase: ubiA (G8A07_00935).
3) 4-Hydroxy-3-polyprenylbenzoate <=> 2-Polyprenylphenol. 2-Polyprenylphenol + CO2 <=> 4-Hydroxy-3-polyprenylbenzoate (R04985, EC 4.1.1.98). Catalysed by 4-hydroxy-3-polyprenylbenzoate decarboxylase: ubiD (G8A07_13610); flavin prenyltransferase: G8A07_06260.
4) 2-Polyprenylphenol <=> 2-Polyprenyl-6-hydroxyphenol. 2-Polyprenylphenol + Prephenate + Acceptor <=> 2-Polyprenyl-6-hydroxyphenol + Phenylpyruvate + CO2 + Reduced acceptor (R13439, EC 1.97.1.15). Catalysed by 2-(all-trans-polyprenyl)phenol 6-hydroxylase (prephenate) UbiU: G8A07_14500; 2-(all-trans-polyprenyl)phenol 6-hydroxylase (prephenate) UbiV: G8A07_14505.
5) 2-Polyprenyl-6-hydroxyphenol <=> 2-Polyprenyl-6-methoxyphenol. 2-Polyprenyl-6-hydroxyphenol + S-Adenosyl-L-methionine <=> 2-Polyprenyl-6-methoxyphenol + S-Adenosyl-L-homocysteine (R08769, EC 2.1.1.222). Catalysed by 2-polyprenyl-6-hydroxyphenyl methylase / 3-demethylubiquinone-9 3-methyltransferase: ubiG (G8A07_12575).
6) 2-Polyprenyl-6-methoxyphenol <=> 2-Methoxy-6-all-trans-polyprenyl-1,4-benzoquinol. 2-Polyprenyl-6-methoxyphenol + Prephenate + Acceptor <=> 2-Methoxy-6-all-trans-polyprenyl-1,4-benzoquinol + Phenylpyruvate + CO2 + Reduced acceptor (R13440, EC 1.97.1.15). Catalysed by 2-(all-trans-polyprenyl)phenol 6-hydroxylase (prephenate) UbiU: G8A07_14500; 2-(all-trans-polyprenyl)phenol 6-hydroxylase (prephenate) UbiV: G8A07_14505.
7) 2-Methoxy-6-all-trans-polyprenyl-1,4-benzoquinol <=> 5-Methoxy-2-methyl-3-(all-trans-polyprenyl)benzene-1,4-diol. S-Adenosyl-L-methionine + 2-Methoxy-6-all-trans-polyprenyl-1,4-benzoquinol <=> S-Adenosyl-L-homocysteine + 5-Methoxy-2-methyl-3-(all-trans-polyprenyl)benzene-1,4-diol (R09737, EC 2.1.1.201). Catalysed by demethylmenaquinone methyltransferase / 2-methoxy-6-polyprenyl-1,4-benzoquinol methylase: ubiE (G8A07_20780).
8) 5-Methoxy-2-methyl-3-(all-trans-polyprenyl)benzene-1,4-diol <=> 3-Demethylubiquinol. 5-Methoxy-2-methyl-3-(all-trans-polyprenyl)benzene-1,4-diol + Prephenate + Acceptor <=> 3-Demethylubiquinol + Phenylpyruvate + CO2 + Reduced acceptor (R13441, EC 1.97.1.15). Catalysed by 2-(all-trans-polyprenyl)phenol 6-hydroxylase (prephenate) UbiU: G8A07_14500; 2-(all-trans-polyprenyl)phenol 6-hydroxylase (prephenate) UbiV: G8A07_14505.
9) 3-Demethylubiquinol <=> Ubiquinol. S-Adenosyl-L-methionine + 3-Demethylubiquinol <=> S-Adenosyl-L-homocysteine + Ubiquinol (R12657, EC 2.1.1.64). Catalysed by 2-polyprenyl-6-hydroxyphenyl methylase / 3-demethylubiquinone-9 3-methyltransferase: ubiG.

PreQ1 biosynthesis, GTP => 7-Aminomethyl-7-deazaguanine (module M00988, complete in this genome)
1) GTP <=> Formamidopyrimidine nucleoside triphosphate. Reaction R00428 (G8A07_25295), as in step 1 of module M00126.
2) Formamidopyrimidine nucleoside triphosphate <=> 2,5-Diaminopyrimidine nucleoside triphosphate. Reaction R05046 (G8A07_25295), as in step 2 of module M00126.
3) 2,5-Diaminopyrimidine nucleoside triphosphate <=> 2,5-Diamino-6-(5'-triphosphoryl-3',4'-trihydroxy-2'-oxopentyl)-amino-4-oxopyrimidine. Reaction R05048 (G8A07_25295), as in step 3 of module M00126.
4) 2,5-Diamino-6-(5'-triphosphoryl-3',4'-trihydroxy-2'-oxopentyl)-amino-4-oxopyrimidine <=> 7,8-Dihydroneopterin 3'-triphosphate. Reaction R04639 (G8A07_25295), as in step 4 of module M00126.
5) 7,8-Dihydroneopterin 3'-triphosphate <=> 6-Carboxy-5,6,7,8-tetrahydropterin. 7,8-Dihydroneopterin 3'-triphosphate + H2O <=> 6-Carboxy-5,6,7,8-tetrahydropterin + Acetaldehyde + Triphosphate (R09959, EC 4.1.2.50). Catalysed by 6-pyruvoyltetrahydropterin/6-carboxytetrahydropterin synthase: G8A07_00055, G8A07_00415.
6) 6-Carboxy-5,6,7,8-tetrahydropterin <=> 7-Carboxy-7-carbaguanine. 6-Carboxy-5,6,7,8-tetrahydropterin <=> 7-Carboxy-7-carbaguanine + Ammonia (R10002, EC 4.3.99.3). Catalysed by 7-carboxy-7-deazaguanine synthase: queE (G8A07_00060), queE (G8A07_00420).
7) 7-Carboxy-7-carbaguanine <=> 7-Cyano-7-carbaguanine. 2 ATP + Ammonia + 7-Carboxy-7-carbaguanine <=> 2 AMP + 2 Diphosphate + 7-Cyano-7-carbaguanine (R09978, EC 6.3.4.20). Catalysed by 7-cyano-7-deazaguanine synthase: queC (G8A07_25320).
8) 7-Cyano-7-carbaguanine <=> 7-Aminomethyl-7-carbaguanine. 7-Aminomethyl-7-carbaguanine + 2 NADP+ <=> 7-Cyano-7-carbaguanine + 2 NADPH + 2 H+ (R07605, EC 1.7.1.13). Catalysed by 7-cyano-7-deazaguanine reductase: queF (G8A07_13345).

Methylcitrate cycle (module M00982, complete in this genome)
1) Oxaloacetate + Propanoyl-CoA <=> 2-Methylcitrate. 2-Methylcitrate + CoA <=> Propanoyl-CoA + Oxaloacetate + H2O (R00931, EC 2.3.3.5). Catalysed by 2-methylcitrate synthase: prpC.
2) 2-Methylcitrate <=> 2-Methyl-trans-aconitate. 2-Methylcitrate <=> 2-Methyl-trans-aconitate + H2O (R11263, EC 4.2.1.117). Catalysed by 2-methylcitrate dehydratase (2-methyl-trans-aconitate forming): acnD (G8A07_20275).
3) 2-Methyl-trans-aconitate <=> (Z)-But-2-ene-1,2,3-tricarboxylate (R11264, EC 5.3.3.-). Catalysed by 2-methylaconitate isomerase: prpF (G8A07_20270).
4) (Z)-But-2-ene-1,2,3-tricarboxylate <=> (2S,3R)-3-Hydroxybutane-1,2,3-tricarboxylate. (2S,3R)-3-Hydroxybutane-1,2,3-tricarboxylate <=> (Z)-But-2-ene-1,2,3-tricarboxylate + H2O (R04425, EC 4.2.1.99). Catalysed by aconitate hydratase 2 / 2-methylisocitrate dehydratase: acnB; aconitate hydratase A / 2-methylisocitrate dehydratase: acnA.
5) (2S,3R)-3-Hydroxybutane-1,2,3-tricarboxylate <=> Succinate. (2S,3R)-3-Hydroxybutane-1,2,3-tricarboxylate <=> Pyruvate + Succinate (R00409, EC 4.1.3.30). Catalysed by isocitrate/methylisocitrate lyase: aceA (G8A07_14115).
6) Succinate <=> Fumarate. Reaction R02164 (G8A07_12900, G8A07_12905, sdhC, sdhD), as in step 8 of module M00009.
7) Fumarate <=> (S)-Malate. Reaction R01082 (G8A07_10820, G8A07_05430), as in step 9 of module M00009.
8) (S)-Malate <=> Oxaloacetate. Reaction R00342 (G8A07_12880), as in step 10 of module M00009.

Shikimate pathway, phosphoenolpyruvate + erythrose-4P => chorismate (module M00022, complete in this genome)
1) Phosphoenolpyruvate + D-Erythrose 4-phosphate <=> 2-Dehydro-3-deoxy-D-arabino-heptonate 7-phosphate. Phosphoenolpyruvate + D-Erythrose 4-phosphate + H2O <=> 2-Dehydro-3-deoxy-D-arabino-heptonate 7-phosphate + Orthophosphate (R01826, EC 2.5.1.54). Catalysed by 3-deoxy-7-phosphoheptulonate synthase: G8A07_05810, G8A07_16750.
2) 2-Dehydro-3-deoxy-D-arabino-heptonate 7-phosphate <=> 3-Dehydroquinate. 2-Dehydro-3-deoxy-D-arabino-heptonate 7-phosphate <=> 3-Dehydroquinate + Orthophosphate (R03083, EC 4.2.3.4). Catalysed by 3-dehydroquinate synthase: aroB (G8A07_06065).
3) 3-Dehydroquinate <=> 3-Dehydroshikimate. 3-Dehydroquinate <=> 3-Dehydroshikimate + H2O (R03084, EC 4.2.1.10). Catalysed by 3-dehydroquinate dehydratase II: aroQ (G8A07_06410).
4) 3-Dehydroshikimate <=> Shikimate. Shikimate + NADP+ <=> 3-Dehydroshikimate + NADPH + H+ (R02413, EC 1.1.1.25). Catalysed by shikimate dehydrogenase: aroE (G8A07_06430).
5) Shikimate <=> Shikimate 3-phosphate. ATP + Shikimate <=> ADP + Shikimate 3-phosphate (R02412, EC 2.7.1.71). Catalysed by shikimate kinase: G8A07_06060.
6) Shikimate 3-phosphate <=> 5-O-(1-Carboxyvinyl)-3-phosphoshikimate. Phosphoenolpyruvate + Shikimate 3-phosphate <=> Orthophosphate + 5-O-(1-Carboxyvinyl)-3-phosphoshikimate (R03460, EC 2.5.1.19). Catalysed by 3-phosphoshikimate 1-carboxyvinyltransferase: G8A07_12545.
7) 5-O-(1-Carboxyvinyl)-3-phosphoshikimate <=> Chorismate. 5-O-(1-Carboxyvinyl)-3-phosphoshikimate <=> Chorismate + Orthophosphate (R01714, EC 4.2.3.5). Catalysed by chorismate synthase: aroC (G8A07_15885).

UDP-MurNAc biosynthesis, Fru-6P => UDP-MurNAc (module M00995, complete in this genome)
1) D-Fructose 6-phosphate <=> D-Glucosamine 6-phosphate. L-Glutamine + D-Fructose 6-phosphate <=> L-Glutamate + D-Glucosamine 6-phosphate (R00768, EC 2.6.1.16). Catalysed by glutamine---fructose-6-phosphate transaminase (isomerizing): G8A07_03760, glmS (G8A07_04980).
2) D-Glucosamine 6-phosphate <=> alpha-D-Glucosamine 1-phosphate. alpha-D-Glucosamine 1-phosphate <=> D-Glucosamine 6-phosphate (R02060, EC 5.4.2.10). Catalysed by phosphoglucosamine mutase: glmM (G8A07_17020).
3) alpha-D-Glucosamine 1-phosphate <=> N-Acetyl-alpha-D-glucosamine 1-phosphate. Acetyl-CoA + alpha-D-Glucosamine 1-phosphate <=> CoA + N-Acetyl-alpha-D-glucosamine 1-phosphate (R05332, EC 2.3.1.157). Catalysed by bifunctional UDP-N-acetylglucosamine pyrophosphorylase / glucosamine-1-phosphate N-acetyltransferase: glmU (G8A07_23105).
4) N-Acetyl-alpha-D-glucosamine 1-phosphate <=> UDP-N-acetyl-alpha-D-glucosamine. UTP + N-Acetyl-alpha-D-glucosamine 1-phosphate <=> Diphosphate + UDP-N-acetyl-alpha-D-glucosamine (R00416, EC 2.7.7.23). Catalysed by bifunctional UDP-N-acetylglucosamine pyrophosphorylase / glucosamine-1-phosphate N-acetyltransferase: glmU.
5) UDP-N-acetyl-alpha-D-glucosamine <=> UDP-N-acetyl-3-(1-carboxyvinyl)-D-glucosamine. Phosphoenolpyruvate + UDP-N-acetyl-alpha-D-glucosamine <=> UDP-N-acetyl-3-(1-carboxyvinyl)-D-glucosamine + Orthophosphate (R00660, EC 2.5.1.7). Catalysed by UDP-N-acetylglucosamine 1-carboxyvinyltransferase: G8A07_27185.
6) UDP-N-acetyl-3-(1-carboxyvinyl)-D-glucosamine <=> UDP-N-acetylmuramate. UDP-N-acetylmuramate + NAD+ <=> UDP-N-acetyl-3-(1-carboxyvinyl)-D-glucosamine + NADH + H+ (R03191, EC 1.3.1.98). Catalysed by UDP-N-acetylmuramate dehydrogenase: murB (G8A07_11835). Alternatively: UDP-N-acetylmuramate + NADP+ <=> UDP-N-acetyl-3-(1-carboxyvinyl)-D-glucosamine + NADPH + H+ (R03192, EC 1.3.1.98). Catalysed by UDP-N-acetylmuramate dehydrogenase: murB.

Tryptophan biosynthesis, chorismate => tryptophan (module M00023, complete in this genome)
1) Chorismate <=> Anthranilate. Chorismate + Ammonia <=> Anthranilate + Pyruvate + H2O (R00985, EC 4.1.3.27). Catalysed by anthranilate synthase component I: G8A07_03715; anthranilate synthase component II: G8A07_03720. Alternatively: Chorismate + L-Glutamine <=> Anthranilate + Pyruvate + L-Glutamate (R00986, EC 4.1.3.27). Catalysed by anthranilate synthase component I: G8A07_03715; anthranilate synthase component II: G8A07_03720.
2) Anthranilate <=> N-(5-Phospho-D-ribosyl)anthranilate. N-(5-Phospho-D-ribosyl)anthranilate + Diphosphate <=> Anthranilate + 5-Phospho-alpha-D-ribose 1-diphosphate (R01073, EC 2.4.2.18). Catalysed by anthranilate phosphoribosyltransferase: trpD (G8A07_03730).
3) N-(5-Phospho-D-ribosyl)anthranilate <=> 1-(2-Carboxyphenylamino)-1-deoxy-D-ribulose 5-phosphate (R03509, EC 5.3.1.24). Catalysed by phosphoribosylanthranilate isomerase: G8A07_13200.
4) 1-(2-Carboxyphenylamino)-1-deoxy-D-ribulose 5-phosphate <=> Indoleglycerol phosphate. 1-(2-Carboxyphenylamino)-1-deoxy-D-ribulose 5-phosphate <=> Indoleglycerol phosphate + CO2 + H2O (R03508, EC 4.1.1.48). Catalysed by indole-3-glycerol phosphate synthase: trpC (G8A07_03735).
5) Indoleglycerol phosphate <=> L-Tryptophan. L-Serine + Indoleglycerol phosphate <=> L-Tryptophan + D-Glyceraldehyde 3-phosphate + H2O (R02722, EC 4.2.1.20). Catalysed by tryptophan synthase alpha chain: G8A07_13210; tryptophan synthase beta chain: trpB (G8A07_13205).

Pyrimidine degradation, uracil => beta-alanine, thymine => 3-aminoisobutanoate (module M00046, complete in this genome)
1) Uracil <=> 5,6-Dihydrouracil. 5,6-Dihydrouracil + NAD+ <=> Uracil + NADH + H+ (R00977, EC 1.3.1.1). Catalysed by dihydropyrimidine dehydrogenase (NAD+) subunit PreT: G8A07_11090; dihydropyrimidine dehydrogenase (NAD+) subunit PreA: preA (G8A07_11085).
2) 5,6-Dihydrouracil <=> 3-Ureidopropionate. 5,6-Dihydrouracil + H2O <=> 3-Ureidopropionate (R02269, EC 3.5.2.2). Catalysed by dihydropyrimidinase: hydA (G8A07_11075).
3) 3-Ureidopropionate <=> beta-Alanine. 3-Ureidopropionate + H2O <=> beta-Alanine + CO2 + Ammonia (R00905, EC 3.5.1.6). Catalysed by beta-ureidopropionase / N-carbamoyl-L-amino-acid hydrolase: G8A07_11070.
4) New starting compound: Thymine <=> (R)-5,6-Dihydrothymine. (R)-5,6-Dihydrothymine + NAD+ <=> Thymine + NADH + H+ (R11026, EC 1.3.1.1). Catalysed by dihydropyrimidine dehydrogenase (NAD+) subunit PreT: G8A07_11090; dihydropyrimidine dehydrogenase (NAD+) subunit PreA: preA.
5) (R)-5,6-Dihydrothymine <=> (R)-3-Ureidoisobutyrate. (R)-5,6-Dihydrothymine + H2O <=> (R)-3-Ureidoisobutyrate (R03055, EC 3.5.2.2). Catalysed by dihydropyrimidinase: hydA.
6) (R)-3-Ureidoisobutyrate <=> (R)-3-Amino-2-methylpropanoate. (R)-3-Ureidoisobutyrate + H2O <=> (R)-3-Amino-2-methylpropanoate + CO2 + Ammonia (R04666, EC 3.5.1.6). Catalysed by beta-ureidopropionase / N-carbamoyl-L-amino-acid hydrolase: G8A07_11070.

Glyoxylate cycle (module M00012, complete in this genome)
1) Acetyl-CoA + Oxaloacetate <=> Citrate. Reaction R00351 (gltA, prpC), as in step 1 of module M00009.
2) Citrate <=> cis-Aconitate. Reaction R01325 (acnA, acnB), as in step 2 of module M00009.
3) cis-Aconitate <=> Isocitrate. Reaction R01900 (acnA, acnB), as in step 2 of module M00009.
4) Isocitrate <=> Glyoxylate. Isocitrate <=> Succinate + Glyoxylate (R00479, EC 4.1.3.1). Catalysed by isocitrate/methylisocitrate lyase: aceA.
5) Acetyl-CoA + Glyoxylate <=> (S)-Malate. (S)-Malate + CoA <=> Acetyl-CoA + H2O + Glyoxylate (R00472, EC 2.3.3.9). Catalysed by malate synthase: G8A07_25830.
6) (S)-Malate <=> Oxaloacetate. Reaction R00342 (G8A07_12880), as in step 10 of module M00009.

Threonine biosynthesis, aspartate => homoserine => threonine (module M00018, complete in this genome)
1) L-Aspartate <=> 4-Phospho-L-aspartate. Reaction R00480 (G8A07_10545), as in step 1 of module M00016.
2) 4-Phospho-L-aspartate <=> L-Aspartate 4-semialdehyde. Reaction R02291 (asd), as in step 2 of module M00016.
3) L-Aspartate 4-semialdehyde <=> L-Homoserine. L-Homoserine + NAD+ <=> L-Aspartate 4-semialdehyde + NADH + H+ (R01773, EC 1.1.1.3). Catalysed by homoserine dehydrogenase: G8A07_17855. Alternatively: L-Homoserine + NADP+ <=> L-Aspartate 4-semialdehyde + NADPH + H+ (R01775, EC 1.1.1.3). Catalysed by homoserine dehydrogenase: G8A07_17855.
4) L-Homoserine <=> O-Phospho-L-homoserine. ATP + L-Homoserine <=> ADP + O-Phospho-L-homoserine (R01771, EC 2.7.1.39). Catalysed by homoserine kinase type II: G8A07_08745.
5) O-Phospho-L-homoserine <=> L-Threonine. O-Phospho-L-homoserine + H2O <=> L-Threonine + Orthophosphate (R01466, EC 4.2.3.1). Catalysed by threonine synthase: G8A07_17850.

Pyrimidine deoxyribonucleotide biosynthesis, UDP => dTTP (module M00938, complete in this genome)
1) UDP <=> dUDP. Reaction R02018 (G8A07_06375, G8A07_23395, G8A07_06380), as in step 7 of module M00053.
2) dUDP <=> dUTP. Reaction R02331 (ndk), as in step 8 of module M00053.
3) dUTP <=> dUMP. dUTP + H2O <=> dUMP + Diphosphate (R02100, EC 3.6.1.23). Catalysed by dUTP diphosphatase: dut (G8A07_16865).
4) dUMP <=> dTMP. dUMP + 5,10-Methylenetetrahydrofolate <=> Dihydrofolate + dTMP (R02101, EC 2.1.1.45). Catalysed by thymidylate synthase: G8A07_13925.
5) dTMP <=> dTDP. ATP + dTMP <=> ADP + dTDP (R02094, EC 2.7.4.9). Catalysed by dTMP kinase: G8A07_14190.
6) dTDP <=> dTTP. ATP + dTDP <=> ADP + dTTP (R02093, EC 2.7.4.6). Catalysed by nucleoside-diphosphate kinase: ndk.

Adenine ribonucleotide degradation, AMP => Urate (module M00958, complete in this genome)
1) AMP <=> IMP. Reaction R00181. No gene is listed for this step.
2) IMP <=> Inosine. IMP + H2O <=> Inosine + Orthophosphate (R01126, EC 3.1.3.5). Catalysed by 5'-nucleotidase: G8A07_05885, G8A07_16310, G8A07_21530; 5'/3'-nucleotidase: surE (G8A07_17095), G8A07_26175.
3) From the substrate of step 1: AMP <=> Adenosine. AMP + H2O <=> Adenosine + Orthophosphate (R00183, EC 3.1.3.5). Catalysed by 5'-nucleotidase: G8A07_05885, G8A07_16310, G8A07_21530; 5'/3'-nucleotidase: surE, G8A07_26175.
4) Adenosine <=> Inosine. Adenosine + H2O <=> Inosine + Ammonia (R01560, EC 3.5.4.4). Catalysed by purine-nucleoside/S-methyl-5'-thioadenosine phosphorylase / adenosine deaminase: pgeF (G8A07_07920).
5) Inosine <=> Hypoxanthine. Inosine + Orthophosphate <=> Hypoxanthine + alpha-D-Ribose 1-phosphate (R01863, EC 2.4.2.1). Catalysed by purine-nucleoside phosphorylase: G8A07_16890; purine-nucleoside/S-methyl-5'-thioadenosine phosphorylase / adenosine deaminase: pgeF.
6) Hypoxanthine <=> Xanthine. Hypoxanthine + NAD+ + H2O <=> Xanthine + NADH + H+ (R01768, EC 1.17.1.4). Catalysed by xanthine dehydrogenase small subunit: xdhA (G8A07_07525); xanthine dehydrogenase large subunit: xdhB (G8A07_07520).
7) Xanthine <=> Urate. Xanthine + NAD+ + H2O <=> Urate + NADH + H+ (R02103, EC 1.17.1.4). Catalysed by xanthine dehydrogenase small subunit: xdhA; xanthine dehydrogenase large subunit: xdhB.

Ornithine biosynthesis, glutamate => ornithine (module M00028, complete in this genome)
1) L-Glutamate <=> N-Acetyl-L-glutamate. Acetyl-CoA + L-Glutamate <=> CoA + N-Acetyl-L-glutamate (R00259, EC 2.3.1.1). Catalysed by glutamate N-acetyltransferase / amino-acid N-acetyltransferase: argJ (G8A07_21395); amino-acid N-acetyltransferase: argA (G8A07_19235); N-acetylglutamate synthase: G8A07_20035.
2) N-Acetyl-L-glutamate <=> N-Acetyl-L-glutamate 5-phosphate. ATP + N-Acetyl-L-glutamate <=> ADP + N-Acetyl-L-glutamate 5-phosphate (R02649, EC 2.7.2.8). Catalysed by acetylglutamate kinase: argB (G8A07_21555).
3) N-Acetyl-L-glutamate 5-phosphate <=> N-Acetyl-L-glutamate 5-semialdehyde. N-Acetyl-L-glutamate 5-semialdehyde + Orthophosphate + NADP+ <=> N-Acetyl-L-glutamate 5-phosphate + NADPH + H+ (R03443, EC 1.2.1.38). Catalysed by N-acetyl-gamma-glutamyl-phosphate reductase: argC (G8A07_00535).
4) N-Acetyl-L-glutamate 5-semialdehyde <=> N-Acetylornithine. N-Acetylornithine + 2-Oxoglutarate <=> N-Acetyl-L-glutamate 5-semialdehyde + L-Glutamate (R02283, EC 2.6.1.11). Catalysed by acetylornithine/N-succinyldiaminopimelate aminotransferase: G8A07_14920, G8A07_17680.
5) N-Acetylornithine <=> L-Ornithine. N-Acetylornithine + L-Glutamate <=> L-Ornithine + N-Acetyl-L-glutamate (R02282, EC 2.3.1.35). Catalysed by glutamate N-acetyltransferase / amino-acid N-acetyltransferase: argJ.

Guanine ribonucleotide biosynthesis, IMP => GDP,GTP (module M00050, complete in this genome)
1) IMP <=> Xanthosine 5'-phosphate. IMP + NAD+ + H2O <=> Xanthosine 5'-phosphate + NADH + H+ (R01130, EC 1.1.1.205). Catalysed by IMP dehydrogenase: guaB (G8A07_10170).
2) Xanthosine 5'-phosphate <=> GMP. ATP + Xanthosine 5'-phosphate + Ammonia <=> AMP + Diphosphate + GMP (R01230, EC 6.3.5.2). Catalysed by GMP synthase (glutamine-hydrolysing): guaA (G8A07_10180), G8A07_25500. Alternatively: ATP + Xanthosine 5'-phosphate + L-Glutamine + H2O <=> AMP + Diphosphate + GMP + L-Glutamate (R01231, EC 6.3.5.2). Catalysed by GMP synthase (glutamine-hydrolysing): guaA, G8A07_25500.
3) GMP <=> GDP. ATP + GMP <=> ADP + GDP (R00332, EC 2.7.4.8). Catalysed by guanylate kinase: gmk (G8A07_18465).
4) GDP <=> GTP. ATP + GDP <=> ADP + GTP (R00330, EC 2.7.4.6). Catalysed by nucleoside-diphosphate kinase: ndk.

Pyrimidine ribonucleotide biosynthesis, UMP => UDP/UTP,CDP/CTP (module M00052, complete in this genome)
1) UMP <=> UDP. ATP + UMP <=> ADP + UDP (R00158, EC 2.7.4.22). Catalysed by uridylate kinase: G8A07_19525.
2) UDP <=> UTP. ATP + UDP <=> ADP + UTP (R00156, EC 2.7.4.6). Catalysed by nucleoside-diphosphate kinase: ndk.
